# Cardiolipin Biosynthesis CL(20:4(5Z,8Z,11Z,14Z)/16:1(9Z)/20:2(11Z,14Z)/20:4(5Z,8Z,11Z,14Z)) (SMP0316477)

Organism: Mus musculus
Category: Metabolite Pathway / Metabolic

## Description
Cardiolipin (CL) is an important component of the inner mitochondrial membrane where it constitutes about 20% of the total lipid composition. It is essential for the optimal function of numerous enzymes that are involved in mitochondrial energy metabolism (Wikipedia). Cardiolipin biosynthesis occurs mainly in the mitochondria, but there also exists an alternative synthesis route for CDP-diacylglycerol that takes place in the endoplasmic reticulum. This second route may supplement this pathway. All membrane-localized enzymes are coloured dark green in the image. First, dihydroxyacetone phosphate (or glycerone phosphate) from glycolysis is used by the cytosolic enzyme glycerol-3-phosphate dehydrogenase [NAD(+)] to synthesize sn-glycerol 3-phosphate. Second, the mitochondrial outer membrane enzyme glycerol-3-phosphate acyltransferase esterifies an acyl-group to the sn-1 position of sn-glycerol 3-phosphate to form 1-acyl-sn-glycerol 3-phosphate (lysophosphatidic acid or LPA). Third, the enzyme 1-acyl-sn-glycerol-3-phosphate acyltransferase converts LPA into phosphatidic acid (PA or 1,2-diacyl-sn-glycerol 3-phosphate) by esterifying an acyl-group to the sn-2 position of the glycerol backbone. PA is then transferred to the inner mitochondrial membrane to continue cardiolipin synthesis. Fourth, magnesium-dependent phosphatidate cytidylyltransferase catalyzes the conversion of PA into CDP-diacylglycerol. Fifth, CDP-diacylglycerol--glycerol-3-phosphate 3-phosphatidyltransferase synthesizes phosphatidylglycerophosphate (PGP). Sixth, phosphatidylglycerophosphatase and protein-tyrosine phosphatase dephosphorylates PGP to form phosphatidylglycerol (PG). Last, cardiolipin synthase catalyzes the synthesis of cardiolipin by transferring a phosphatidyl group from a second CDP-diacylglycerol to PG. It requires a divalent metal cation cofactor.

## Reactions among these elements
1. Dihydroxyacetone phosphate + NADH => Glycerol 3-phosphate + NAD; catalysed by Glycerol-3-phosphate dehydrogenase [NAD(+)], cytoplasmic (Gpd1)
2. Arachidonyl-CoA + Glycerol 3-phosphate => Coenzyme A + LysoPA(20:4(5Z,8Z,11Z,14Z)/0:0); catalysed by Glycerol-3-phosphate acyltransferase (Gpam)
3. LysoPA(20:4(5Z,8Z,11Z,14Z)/0:0) + Palmitoleyl-CoA => PA(20:4(5Z,8Z,11Z,14Z)/16:1(9Z)) + Coenzyme A; catalysed by 1-Acyl-sn-glycerol-3-phosphate acyltransferase epsilon (Agpat5)
4. Cytidine triphosphate + PA(20:4(5Z,8Z,11Z,14Z)/16:1(9Z)) => Pyrophosphate + CDP-DG(20:4(5Z,8Z,11Z,14Z)/16:1(9Z)); catalysed by Phosphatidate cytidylyltransferase 2 (Cds2)
5. CDP-DG(20:4(5Z,8Z,11Z,14Z)/16:1(9Z)) + Glycerol 3-phosphate => PGP(20:4(5Z,8Z,11Z,14Z)/16:1(9Z)) + Cytidine monophosphate; catalysed by CDP-diacylglycerol--glycerol-3-phosphate 3-phosphatidyltransferase, mitochondrial (Pgs1)

## Proteins
Glycerol-3-phosphate dehydrogenase [NAD(+)], cytoplasmic (Gpd1, P13707); Glycerol-3-phosphate dehydrogenase [NAD(+)], cytoplasmic (Gpd1, Q5DTS5); 1-Acyl-sn-glycerol-3-phosphate acyltransferase epsilon (Agpat5, Q9D1E8); 1-acyl-sn-glycerol-3-phosphate acyltransferase epsilon (Agpat5, Q8CGN6); Phosphatidate cytidylyltransferase 2 (Cds2, Q99L43); Phosphatidate cytidylyltransferase 2 (Cds2, Q6NSU1); CDP-diacylglycerol--glycerol-3-phosphate 3-phosphatidyltransferase, mitochondrial (Pgs1, Q8BHF7); CDP-diacylglycerol--glycerol-3-phosphate 3-phosphatidyltransferase, mitochondrial (Pgs1, Q8R4R7); Phosphatidylglycerophosphatase and protein-tyrosine phosphatase 1 (Ptpmt1, Q66GT5); Phosphatidylglycerophosphatase and protein-tyrosine phosphatase 1 (Ptpmt1, Q9D622); Glycerol-3-phosphate acyltransferase; Cardiolipin synthase

## Genes in the diagram
Gpam, Crls1

## Metabolites
Arachidonyl-CoA; CDP-DG(20:4(5Z,8Z,11Z,14Z)/16:1(9Z)); Coenzyme A; Cytidine monophosphate; Cytidine triphosphate; Dihydroxyacetone phosphate; Glycerol 3-phosphate; Hydrogen Ion; LysoPA(20:4(5Z,8Z,11Z,14Z)/0:0); NAD; NADH; PA(20:4(5Z,8Z,11Z,14Z)/16:1(9Z)); Palmitoleyl-CoA; PG(16:0/16:0); PGP(20:4(5Z,8Z,11Z,14Z)/16:1(9Z)); Phosphate; Pyrophosphate; Water

## References
PMID 3027100, PMID 3755721, PMID 3015943, PMID 1721057, PMID 16682971, PMID 16141072